Sulfur metabolism - Corynebacterium ulcerans 0102
KEGG pathway cue00920
Organism: Corynebacterium ulcerans 0102 (Prokaryotes > Bacteria > Actinomycetota > Corynebacterium)
Derived from the reference map by orthology, which does not show that the pathway is active here.
Class: Metabolism > Energy metabolism

Sulfur is an essential element for life and the metabolism of organic sulfur compounds plays an important role in the global sulfur cycle. Sulfur occurs in various oxidation states ranging from +6 in sulfate to -2 in sulfide (H2S). Sulfate reduction can occur in both an energy consuming assimilatory pathway and an energy producing dissimilatory pathway. The assimilatory pathway, which is found in a wide range of organisms, produces reduced sulfur compounds for the biosynthesis of S-containing amino acids and does not lead to direct excretion of sulfide. In the dissimilatory pathway, which is restricted to obligatory anaerobic bacterial and archaeal lineages, sulfate (or sulfur) is the terminal electron acceptor of the respiratory chain producing large quantities of inorganic sulfide. Both pathways start from the activation of sulfate by reaction with ATP to form adenylyl sulfate (APS). In the assimilatory pathway APS is converted to 3'-phosphoadenylyl sulfate (PAPS) and then reduced to sulfite, and sulfite is further reduced to sulfide by the assimilatory sulfite reductase. In the dissimilatory pathway APS is directly reduced to sulfite, and sulfite is further reduced to sulfide by the dissimilatory sulfite reductase. The capacity for oxidation of sulfur is quite widespread among bacteria and archaea, comprising phototrophs and chemolithoautotrophs. The SOX (sulfur-oxidation) system is a well-known sulfur oxidation pathway and is found in both photosynthetic and non-photosynthetic sulfur-oxidizing bacteria. Green sulfur bacteria and purple sulfur bacteria carry out anoxygenic photosynthesis with reduced sulfur compounds such as sulfide and elemental sulfur, as well as thiosulfate (in some species with the SOX system), as the electron donor for photoautotrophic growth. In some chemolithoautotrophic sulfur oxidizers (such as Thiobacillus denitrificans), it has been suggested that dissimilatory sulfur reduction enzymes operate in the reverse direction, forming a sulfur oxidation pathway from sulfite to APS and then to sulfate.

Cysteine biosynthesis, serine => cysteine (module M00021, complete in this genome)
1) L-Serine => O-Acetyl-L-serine. L-Serine + Acetyl-CoA <=> O-Acetyl-L-serine + CoA (R00586, EC 2.3.1.30). Catalysed by serine O-acetyltransferase: cysE (CULC0102_1916).
2) O-Acetyl-L-serine + Hydrogen sulfide => L-Cysteine. O-Acetyl-L-serine + Hydrogen sulfide <=> L-Cysteine + Acetate (R00897, EC 2.5.1.47). Catalysed by cysteine synthase: cysK (CULC0102_1915).

Further reactions
3'-Phosphoadenylyl sulfate => Adenylyl sulfate. 3'-Phosphoadenylyl sulfate + H2O <=> Adenylyl sulfate + Orthophosphate (R00508, EC 3.1.3.7). Catalysed by 3'(2'), 5'-bisphosphate nucleotidase: CULC0102_0787; bifunctional oligoribonuclease and PAP phosphatase NrnA: CULC0102_1502.
Thiosulfate => Sulfite. Thiosulfate + Cyanide ion <=> Sulfite + Thiocyanate (R01931, EC 2.8.1.1). Catalysed by thiosulfate/3-mercaptopyruvate sulfurtransferase: sseA1 (CULC0102_0056), sseA2 (CULC0102_0636), sseB (CULC0102_2089).
L-Homoserine => O-Succinyl-L-homoserine. Succinyl-CoA + L-Homoserine <=> CoA + O-Succinyl-L-homoserine (R01777, EC 2.3.1.46). Catalysed by homoserine O-acetyltransferase/O-succinyltransferase: metA (CULC0102_0605).
Alkanesulfonate => Sulfite. Alkanesulfonate + Reduced FMN + Oxygen <=> Aldehyde + FMN + Sulfite + H2O (R07210, EC 1.14.14.5). Catalysed by FMN reductase: CULC0102_1386, CULC0102_1463.
Methanesulfonic acid => Sulfite. Methanesulfonic acid + Reduced FMN + Oxygen <=> FMN + Sulfite + H2O + Formaldehyde (R10206, EC 1.14.14.34, 1.14.14.5). Catalysed by FMN reductase: CULC0102_1386, CULC0102_1463.

Compounds on the reference map, across all species
Acetate; Succinate; 3'-Phosphoadenylyl sulfate; Adenosine 3',5'-bisphosphate; Sulfate; L-Serine; Acetaldehyde; Sulfur; Sulfite; L-Cysteine; L-Homocysteine; Adenylyl sulfate; Taurine; L-Homoserine; Hydrogen sulfide; Thiosulfate; Methanethiol; Dimethyl sulfide; O-Acetyl-L-serine; O-Succinyl-L-homoserine; Trithionate; Tetrathionate; 2-(Methylthio)ethanesulfonate; S,S-Dimethyl-beta-propiothetin; 3-(Methylthio)propanoate; Dimethyl sulfone; Dimethyl sulfoxide; Methanesulfonic acid; Alkanesulfonate; S-Sulfanylglutathione; Polysulfide; 3-(Methylthio)propanoyl-CoA; 3-(Methylthio)acryloyl-CoA

Modules complete in this genome
Cysteine biosynthesis, serine => cysteine (M00021)
